One subsystem of 115544.0 (lanl/friendlyNets), a genome-scale metabolic model of Parasporobacterium paucivorans: 20 reactions and 22 genes.
The model file names no subsystems; reactions are grouped by the subsystem or pathway that their identifiers have in BiGG, VMH, KEGG or MetaCyc, so a group may be only a fragment of its pathway.

1. acetyl-CoA:L-serine O-acetyltransferase, EC 2.3.1.30
   Acetyl-CoA + L-Serine => CoA + O-Acetyl-L-serine  (cytosol)
   Genes: SHI99983.1

2. O3-acetyl-L-serine:hydrogen-sulfide 2-amino-2-carboxyethyltransferase, EC 2.5.1.47, 2.5.1.65
   H2S + O-Acetyl-L-serine => Acetate + L-Cysteine  (cytosol)
   Genes: SHI56665.1 or SHI79637.1

3. O-Acetyl-L-homoserine succinate-lyase (adding cysteine), EC 2.5.1.48
   L-Cysteine + O-Acetyl-L-homoserine <=> Acetate + H+ + Cystathionine  (cytosol)
   Genes: SHI79481.1

4. RXN-721
   L-Cysteine + O-Acetyl-L-homoserine <=> (2R)-2-azaniumyl-4-{[(2R)-2-azaniumyl-2-carboxylatoethyl]sulfanyl}butanoate + Acetate + H+  (cytosol)
   Genes: SHI79481.1

5. O-Succinyl-L-homoserine succinate-lyase (adding cysteine), EC 2.5.1.48, 4.2.99.9
   L-Cysteine + O-Succinyl-L-homoserine <=> Succinate + H+ + (2R)-2-azaniumyl-4-{[(2R)-2-azaniumyl-2-carboxylatoethyl]sulfanyl}butanoate  (cytosol)
   Genes: SHJ59561.1 or SHJ70995.1 or SHI79514.1 or SHI79481.1

6. L-Cysteine:2-oxoglutarate aminotransferase, EC 2.6.1.1, 2.6.1.3
   2-Oxoglutarate + L-Cysteine <=> Mercaptopyruvate + L-Glutamate  (cytosol)
   Genes: SHJ05293.1 or SHJ68581.1 or SHI64863.1 or SHJ34132.1 or SHJ00859.1 or SHI94057.1

7. 3-Mercaptopyruvate:cyanide sulfurtransferase, EC 2.8.1.2
   Sulfite + Mercaptopyruvate => Pyruvate + H2S2O3  (cytosol)

8. O-acetyl-L-homoserine acetate-lyase (L-homocysteine forming)
   O-Acetyl-L-homoserine + H2S2O3 + trdrd => Acetate + H+ + Sulfite + Homocysteine + trdox  (cytosol)
   Genes: SHJ59561.1 or SHJ70995.1 or SHI79514.1

9. 5-Methyltetrahydrofolate:L-homocysteine S-methyltransferase, EC 2.1.1.13
   Homocysteine + 5-Methyltetrahydrofolate <=> L-Methionine + Tetrahydrofolate  (cytosol)
   Genes: SHI34747.1

10. ATP:L-methionine S-adenosyltransferase, EC 2.5.1.6
   H2O + ATP + L-Methionine => Phosphate + PPi + S-Adenosyl-L-methionine + H+  (cytosol)
   Genes: SHJ09389.1 or SHI46943.1

11. S-adenosyl-L-methionine carboxy-lyase [(5-deoxy-5-adenosyl)(3-aminopropyl)methylsulfonium-forming], EC 4.1.1.50
   S-Adenosyl-L-methionine + H+ => CO2 + S-Adenosylmethioninamine  (cytosol)
   Genes: SHI35678.1

12. S-Adenosylmethioninamine:putrescine 3-aminopropyltransferase, EC 2.5.1.16
   S-Adenosylmethioninamine + Putrescine => 5-Methylthioadenosine + Spermidine + H+  (cytosol)
   Genes: SHI35771.1

13. L-methionine:oxidized-thioredoxin S-oxidoreductase, EC 1.8.4.13, 1.8.4.14
   H2O + L-Methionine + trdox <=> L-Methionine S-oxide + trdrd  (cytosol)
   Genes: SHJ59607.1

14. S-Adenosyl-L-homocysteine hydrolase, EC 3.3.1.1
   H2O + S-Adenosyl-homocysteine <=> Homocysteine + Adenosine  (cytosol)
   Genes: SHJ43323.1

15. L-cysteine:2-oxoglutarate aminotransferase, EC 2.6.1.1
   2-Oxoglutarate + L-Cysteine => D-Glutamate + Mercaptopyruvate  (cytosol)

16. 5-Methylthio-5-deoxy-D-ribose-1-phosphate ketol-isomerase, EC 5.3.1.23
   methylthioribose-1-phosphate <=> methylthioribulose-1-phosphate  (cytosol)
   Genes: SHJ42778.1

17. O-acetyl-L-homoserine:hydrogen sulfide S-(3-amino-3-carboxypropyl)transferase, EC 2.5.1.49, 4.2.99.10
   H2S + O-Acetyl-L-homoserine => Acetate + Homocysteine  (cytosol)
   Genes: SHJ59561.1 or SHJ70995.1 or SHI79514.1

18. Succinyl-CoA:L-homoserine O-succinyltransferase, EC 2.3.1.46
   Succinyl-CoA + L-Homoserine => CoA + O-Succinyl-L-homoserine  (cytosol)
   Genes: SHJ59648.1

19. O4-succinyl-L-homoserine:hydrogen sulfide S-(3-amino-3-carboxypropyl)transferase, EC 2.5.1.-, 2.5.1.48
   O-Succinyl-L-homoserine + H2S => Homocysteine + Succinate  (cytosol)
   Genes: SHJ59561.1 or SHJ70995.1 or SHI79514.1 or SHI79481.1

20. O-Succinyl-L-homoserine succinate-lyase (deaminating; 2-oxobutanoate-forming), EC 2.5.1.48, 4.3.1.-
   H2O + O-Succinyl-L-homoserine => NH3 + Succinate + H+ + 2-Oxobutyrate  (cytosol)
   Genes: SHI79481.1

Genes: SHI99983.1, SHI56665.1, SHI79637.1, SHJ42778.1, SHJ59561.1, SHJ70995.1, SHI79514.1, SHI79481.1, SHJ09389.1, SHI46943.1, SHJ05293.1, SHJ68581.1, SHI64863.1, SHJ34132.1, SHJ00859.1, SHI94057.1, SHJ59607.1, SHI34747.1, SHI35771.1, SHJ43323.1, SHJ59648.1, SHI35678.1

Subsystem: Cysteine and methionine metabolism